One subsystem of KBase model GCF_000831645.3, a genome-scale metabolic model of Companilactobacillus heilongjiangensis: 7 reactions and 11 genes.
The model file names no subsystems; reactions are grouped by the subsystem or pathway that their identifiers have in BiGG, VMH, KEGG or MetaCyc, so a group may be only a fragment of its pathway.

reaction | equation | compartment | EC | gene rule | PMID
Acetyl-CoA:maltose O-acetyltransferase | Acetyl-CoA + Maltose → CoA + Acetyl-maltose | cytosol | 2.3.1.79 | JP39_RS10450 | -
Arbutin 6-phosphate glucohydrolase | H2O + Arbutin-6P ⇌ D-glucose-6-phosphate + Quinol | cytosol | 3.2.1.86 | JP39_RS10875 and JP39_RS03535 and JP39_RS10385 and JP39_RS05040 and JP39_RS10190 and JP39_RS04095 and JP39_RS02115 and JP39_RS05035 | -
Maltodextrin glucosidase (maltoheptaose) | H2O + Maltoheptaose ⇌ D-Glucose + Maltohexaose | cytosol | - | JP39_RS06370 and JP39_RS00140 | -
Maltodextrin glucosidase (maltopentaose) | H2O + Maltopentaose ⇌ D-Glucose + Maltotetraose | cytosol | - | JP39_RS06370 and JP39_RS00140 | -
Maltodextrin glucosidase (maltohexaose) | H2O + Maltohexaose ⇌ D-Glucose + Maltopentaose | cytosol | - | JP39_RS06370 and JP39_RS00140 | -
Maltodextrin glucosidase (maltotetraose) | H2O + Maltotetraose ⇌ D-Glucose + Amylotriose | cytosol | - | JP39_RS06370 and JP39_RS00140 | -
UDP-N-acetyl-D-glucosamine pyrophosphohydrolase (periplasm) | 2 H+ + UMP + N-Acetyl-D-glucosamine1-phosphate → H2O + UDP-N-acetylglucosamine | cytosol | 3.6.1.45 | - | -

Subsystem: Alternate Carbon Metabolism